KBase model GCF_000192745.1, a genome-scale metabolic model of Polymorphum gilvum SL003B-26A1: subsystems with one or two reactions
The model file names no subsystems; reactions are grouped by the subsystem or pathway that their identifiers have in BiGG, VMH, KEGG or MetaCyc, so a group may be only a fragment of its pathway.

Biosynthesis of siderophore group nonribosomal peptides
1. Isochorismate pyruvate-hydrolase, EC 3.3.2.1
   H2O + Isochorismate → Pyruvate + 2,3-Dihydroxy-2,3-dihydrobenzoate  (cytosol)
   Genes: SL003B_RS09940 and SL003B_RS09930

Cysteine Metabolism
1. Sulfate adenyltransferase
   H2O + ATP + GTP + Sulfate ⇌ Phosphate + PPi + GDP + H+ + APS  (cytosol)
   Genes: SL003B_RS15350 and SL003B_RS13650 and SL003B_RS13655 and SL003B_RS15355
2. O3-acetyl-L-serine:thiosulfate 2-amino-2-carboxyethyltransferase (reducing, L-cysteine-forming), EC 2.5.1.47, 2.5.1.49
   H2S2O3 + O-Acetyl-L-serine + trdrd → Acetate + H+ + Sulfite + L-Cysteine + trdox  (cytosol)
   Genes: SL003B_RS10195 and SL003B_RS00235

glycerol-3-phosphate to cytochrome bo oxidase electron transfer
1. sn-glycerol 3-phosphate:ubiquinone-8 oxidoreductase, EC 1.1.5.3, 1.1.99.5
   Glycerol-3-phosphate + Ubiquinone-8 → Glycerone-phosphate + Ubiquinol-8  (cytosol)
   Genes: SL003B_RS05385
2. anaerobic glycerol-3-phosphate dehydrogenase, EC 1.1.5.3, 1.1.99.5
   Glycerol-3-phosphate + 2-Demethylmenaquinone 8 → Glycerone-phosphate + 2-Demethylmenaquinol 8  (cytosol)
   Genes: SL003B_RS05385

superpathway of (Kdo)2-lipid A biosynthesis
1. D-arabinose-5-phosphate aldose-ketose-isomerase, EC 5.3.1.13
   D-Arabinose5-phosphate ⇌ D-Ribulose5-phosphate  (cytosol)
   Genes: SL003B_RS04280

(aminomethyl)phosphonate degradation
1. diphosphate phosphohydrolase, EC 3.6.1.1
   H2O + PPi → 2 Phosphate + H+  (cytosol)
   Genes: SL003B_RS02185

Taurine and hypotaurine metabolism
1. ATP:acetate phosphotransferase, EC 2.7.2.1, 2.7.2.15
   ATP + Acetate ⇌ ADP + Acetylphosphate  (cytosol)
   Genes: SL003B_RS03155 and SL003B_RS18520
2. acetyl-CoA:phosphate acetyltransferase, EC 2.3.1.8
   Phosphate + Acetyl-CoA ⇌ CoA + Acetylphosphate  (cytosol)
   Genes: SL003B_RS03160 and SL003B_RS18515

Polycyclic aromatic hydrocarbon degradation
1. 1-hydroxy-2-naphthoate,NADH:oxygen oxidoreductase (2-hydroxylating, decarboxylating), EC 1.14.13.1, 1.14.13.135
   NADH + O2 + 2 H+ + 1-Hydroxy-2-naphthoate → H2O + NAD + CO2 + 1,2-Naphthalenediol  (cytosol)
   Genes: SL003B_RS08195

Transport, Vacuolar
1. H2Ot5
   H2O [cytosol] → H2O [extracellular space]
2. L-lysine transport out via proton antiport reversible
   L-Lysine [cytosol] + H+ [extracellular space] ⇌ L-Lysine [extracellular space] + H+ [cytosol]
   Genes: SL003B_RS13360

Inositol phosphate metabolism
1. 1D-myo-Inositol 1-phosphate phosphohydrolase, EC 3.1.3.25
   H2O + Inositol 1-phosphate → Phosphate + L-Inositol  (cytosol)
   Genes: SL003B_RS04555
2. 1D-myo-Inositol 4-phosphate phosphohydrolase, EC 3.1.3.25
   H2O + Inositol 4-phosphate → Phosphate + L-Inositol  (cytosol)
   Genes: SL003B_RS04555

Purine and Pyrimidine Biosynthesis
1. dihydroorotic acid (menaquinone-8), EC 1.3.3.1
   S-Dihydroorotate + Menaquinone 8 → Orotate + Menaquinol 8  (cytosol)
   Genes: SL003B_RS16465

Methane metabolism
1. D-Fructose-1,6-bisphosphate 1-phosphohydrolase, EC 3.1.3.11
   H2O + D-fructose-1,6-bisphosphate → Phosphate + D-fructose-6-phosphate  (cytosol)
   Genes: SL003B_RS13405 or SL003B_RS05015
2. D-fructose-1,6-bisphosphate D-glyceraldehyde-3-phosphate-lyase (glycerone-phosphate-forming), EC 4.1.2.13
   D-fructose-1,6-bisphosphate ⇌ Glycerone-phosphate + Glyceraldehyde3-phosphate  (cytosol)
   Genes: SL003B_RS05000 and SL003B_RS04575

Cyanoamino acid metabolism
1. (5-Glutamyl)-peptide:amino-acid 5-glutamyltransferase, EC 2.3.2.2
   L-Glutamate + L-3-Cyanoalanine ⇌ H2O + gamma-Glutamyl-beta-cyanoalanine  (cytosol)
   Genes: SL003B_RS04120 and SL003B_RS01005

Phosphonate and phosphinate metabolism
1. 2-Phosphonoacetaldehyde phosphonohydrolase, EC 3.11.1.1
   H2O + Phosphonoacetaldehyde → Phosphate + H+ + Acetaldehyde  (cytosol)
   Genes: SL003B_RS15590

Butirosin and neomycin biosynthesis
1. FMNH2:NAD+ oxidoreductase, EC 1.5.1.-, 1.5.1.29, 1.5.1.39
   NADH + FMN + 2 H+ → NAD + FMNH2  (cytosol)
   Genes: SL003B_RS07160

catechol degradation to beta-ketoadipate
1. 2,5-Dihydro-5-oxofuran-2-acetate lyase (decyclizing), EC 5.5.1.1
   Muconolactone ⇌ H+ + cis,cis-Muconate  (cytosol)
   Genes: SL003B_RS07530

superpathway of phospholipid biosynthesis I (bacteria)
1. acyl-CoA:sn-glycerol-3-phosphate 1-O-acyltransferase, EC 2.3.1.15
   Glycerol-3-phosphate + strcoa → CoA + 1-octadecanoyl-sn-glycerol 3-phosphate  (cytosol)
   Genes: SL003B_RS09755 and SL003B_RS09355

Peptidoglycan Metabolism
1. Undecaprenyl-diphospho-N-acetylmuramoyl-(N-acetylglucosamine)-, EC 6.3.1.2
   ATP + NH3 + Undecaprenyl-diphospho-N-acetylmuramoyl-(N-acetylglucosamine)-L-alanyl-D-glutamyl-L-lysyl-D-alanyl-D-alanine → ADP + Phosphate + H+ + Undecaprenyl-diphospho-N-acetylmuramoyl-(N-acetylglucosamine)-L-alanyl-D-glutaminyl-L-lysyl-D-alanyl-D-alanine  (cytosol)
   Genes: SL003B_RS10420

Lipoic acid metabolism
1. ATP:lipoate adenylyltransferase, EC 2.7.7.63
   ATP + Lipoate ⇌ PPi + Lipoyl-AMP  (cytosol)
   Genes: SL003B_RS12425

superoxide radicals degradation
1. Superoxide:superoxide oxidoreductase, EC 1.15.1.1
   2 H+ + 2 O2- → O2 + H2O2  (cytosol)
   Genes: SL003B_RS14995

superpathway of chorismate metabolism
1. GTP 7,8-8,9-dihydrolase, EC 3.5.4.16
   H2O + GTP → Formate + H+ + 7,8-Dihydroneopterin 3'-triphosphate  (cytosol)
   Genes: SL003B_RS08275
2. 1,4-dihydroxy-2-naphthoate octaprenyltransferase, EC 2.5.1.74
   1-4-Dihydroxy-2-naphthoate + Farnesylfarnesylgeraniol → CO2 + PPi + 2-Demethylmenaquinol 8  (cytosol)

Galactose metabolism
1. UDPglucose 4-epimerase, EC 5.1.3.2
   UDP-glucose ⇌ UDP-galactose  (cytosol)
   Genes: SL003B_RS15280 and SL003B_RS15335 and SL003B_RS09070 and SL003B_RS12875 and SL003B_RS03790

Citric Acid Cycle
1. fumarate reductase, EC 1.3.99.1
   Fumarate + Menaquinol 8 ⇌ Succinate + Menaquinone 8  (cytosol)
   Genes: SL003B_RS00935 or (SL003B_RS12735 and SL003B_RS00945 and SL003B_RS00940 and SL003B_RS19305) or (SL003B_RS00930 and SL003B_RS00935)
2. fumarate reductase, EC 1.3.99.1
   Fumarate + 2-Demethylmenaquinol 8 ⇌ Succinate + 2-Demethylmenaquinone 8  (cytosol)
   Genes: SL003B_RS00935 or (SL003B_RS12735 and SL003B_RS00945 and SL003B_RS00940 and SL003B_RS19305) or (SL003B_RS00930 and SL003B_RS00935)

Dioxin degradation
1. salicylate,NADH:oxygen oxidoreductase (1-hydroxylating, decarboxylating), EC 1.14.13.1
   NADH + O2 + 2 H+ + SALC → H2O + NAD + CO2 + Catechol  (cytosol)
   Genes: SL003B_RS08195

Oxidoreduction of electron transfer metabolites
1. NADH dehydrogenase (ubiquinone-8 & 3.5 protons), EC 1.6.5.3
   NADH [cytosol] + 4.5 H+ [cytosol] + Ubiquinone-8 [cytosol] ⇌ NAD [cytosol] + 3.5 H+ [extracellular space] + Ubiquinol-8 [cytosol]
   Genes: SL003B_RS10520 and SL003B_RS10545 and SL003B_RS10555 and SL003B_RS10515 and SL003B_RS10530 and SL003B_RS10495 and SL003B_RS10540 and SL003B_RS10480 and SL003B_RS10535 and SL003B_RS10550 and SL003B_RS10510 and SL003B_RS10490 and SL003B_RS10485

rubber biosynthesis
1. Farnesyl diphosphate:Isopentenyl diphosphate farnesyl cistransferase, EC 2.5.1.-
   Isopentenyldiphosphate + Farnesyldiphosphate → PPi + H+ + trans,trans,cis-Geranylgeranyl diphosphate  (cytosol)
   Genes: SL003B_RS10620

Alanine and Aspartate Metabolism
1. D-Amino acid dehydrogenase, EC 1.4.99.1
   H2O + FAD + H+ + D-Alanine ⇌ NH3 + Pyruvate + FADH2  (cytosol)
   Genes: SL003B_RS08030

Lipids
1. acyl-CoA dehydrogenase (hexadecanoyl-CoA)
   NADH + H+ + (2E)-Hexadecenoyl-CoA → NAD + Palmitoyl-CoA  (cytosol)
   Genes: SL003B_RS19225 and SL003B_RS19180

ATP biosynthesis
1. F(1)-ATPase, EC 3.6.3.14, 7.1.2.2
   ADP [cytosol] + Phosphate [cytosol] + 4 H+ [extracellular space] ⇌ H2O [cytosol] + ATP [cytosol] + 3 H+ [cytosol]
   Genes: SL003B_RS21265 and SL003B_RS21270 and SL003B_RS21275 and SL003B_RS21280 and SL003B_RS21260 and SL003B_RS16965

Biotin metabolism
1. 6-Carboxyhexanoyl-CoA:L-alanine C-carboxyhexanoyltransferase (decarboxylating), EC 2.3.1.47
   L-Alanine + H+ + Pimeloyl-CoA → CoA + CO2 + 8-Amino-7-oxononanoate  (cytosol)
   Genes: SL003B_RS14045
2. S-Adenosyl-L-methionine:8-amino-7-oxononanoate aminotransferase, EC 2.6.1.62
   S-Adenosyl-L-methionine + 8-Amino-7-oxononanoate ⇌ 7-8-Diaminononanoate + S-Adenosyl-4-methylthio-2-oxobutanoate  (cytosol)
   Genes: SL003B_RS05555

adenosylcobalamin biosynthesis II (aerobic)
1. S-adenosyl-L-methionine:uroporphyrinogen-III C-methyltransferase, EC 2.1.1.107
   S-Adenosyl-L-methionine + UroporphyrinogenIII ⇌ S-Adenosyl-homocysteine + H+ + Precorrin 1  (cytosol)
   Genes: SL003B_RS17830 and SL003B_RS02915 and SL003B_RS19700
2. S-adenosyl-L-methionine:precorrin-1 C-methyltransferase, EC 2.1.1.107
   S-Adenosyl-L-methionine + Precorrin 1 ⇌ S-Adenosyl-homocysteine + Precorrin 2  (cytosol)
   Genes: SL003B_RS02915 and SL003B_RS17830 and SL003B_RS19700

Butanoate metabolism
1. Acetoacetate:CoA ligase (AMP-forming), EC 6.2.1.16
   ATP + CoA + Acetoacetate → PPi + AMP + H+ + Acetoacetyl-CoA  (cytosol)
   Genes: SL003B_RS15520 and SL003B_RS12700 and SL003B_RS05455 and SL003B_RS04220 and SL003B_RS14460 and SL003B_RS19230 and SL003B_RS15865 and SL003B_RS02725 and SL003B_RS07380 and SL003B_RS17910

acetoin degradation
1. acetyl-CoA:acetoin O-acetyltransferase, EC 2.3.1.190
   NAD + CoA + ACTN ⇌ NADH + Acetyl-CoA + H+ + Acetaldehyde  (cytosol)
   Genes: SL003B_RS05230 and SL003B_RS12440 and SL003B_RS05530 and SL003B_RS12435 and SL003B_RS05225

aerobic respiration I (cytochrome c)
1. fumarate reductase complex (i.e. FRD, involved in anaerobic respiration, repressed in aerobic respiration), EC 1.3.5.1, 1.3.99.1
   Succinate + Ubiquinone-8 ⇌ Fumarate + Ubiquinol-8  (cytosol)
   Genes: SL003B_RS00935 or (SL003B_RS00945 and SL003B_RS12735 and SL003B_RS00940 and SL003B_RS19305) or (SL003B_RS00930 and SL003B_RS00935)

Selenocompound metabolism
1. ATP:selenide, water phosphotransferase, EC 2.7.9.3
   H2O + ATP + Selenide ⇌ Phosphate + AMP + 2 H+ + Selenophosphate  (cytosol)
   Genes: SL003B_RS06525

Transport, extracellular
1. phosphate transport in/out via three Na+ symporter, EC 2.A.58.-.-
   Phosphate [extracellular space] + 3 Na+ [extracellular space] ⇌ Phosphate [cytosol] + 3 Na+ [cytosol]
   Genes: SL003B_RS06770
2. calcium transport in/out via proton antiporter, EC 2.A.19.-.-
   Ca2+ [extracellular space] + H+ [cytosol] → Ca2+ [cytosol] + H+ [extracellular space]

pyruvate fermentation to hexanol (engineered)
1. trans-2-hexenoyl-CoA  reductase (NAD+), EC 1.3.1.44
   NADH + H+ + (2E)-Hexenoyl-CoA → NAD + Hexanoyl-CoA  (cytosol)
   Genes: SL003B_RS19225 and SL003B_RS19180

long-chain fatty acid activation
1. acyl-coenzyme A ligase, EC 6.2.1.3
   ATP + CoA + ocdca → PPi + AMP + H+ + strcoa  (cytosol)
   Genes: SL003B_RS15520 and SL003B_RS12700 and SL003B_RS05455 and SL003B_RS04220 and SL003B_RS14460 and SL003B_RS19230 and SL003B_RS15865 and SL003B_RS02725 and SL003B_RS07380 and SL003B_RS17910
2. acyl-coenzyme A ligase, EC 6.2.1.3
   ATP + CoA + Myristic acid → PPi + AMP + H+ + Myristoyl-CoA  (cytosol)
   Genes: SL003B_RS15520 and SL003B_RS12700 and SL003B_RS05455 and SL003B_RS04220 and SL003B_RS14460 and SL003B_RS19230 and SL003B_RS15865 and SL003B_RS02725 and SL003B_RS07380 and SL003B_RS17910

Valine, leucine, and isoleucine metabolism
1. 3-Hydroxy-2-methylpropanoate:NAD+ oxidoreductase, EC 1.1.1.31
   NAD + 3-Hydroxyisobutyrate ⇌ NADH + H+ + 3-Oxo-2-methylpropanoate  (cytosol)
   Genes: SL003B_RS09675 or (SL003B_RS13495 and SL003B_RS06910 and SL003B_RS16375 and SL003B_RS15945 and SL003B_RS12695 and SL003B_RS14465 and SL003B_RS02720 and SL003B_RS22360)

Carbon fixation pathways in prokaryotes
1. Succinate:(acceptor) oxidoreductase, EC 1.3.99.1
   Fumarate + FADH2 → FAD + Succinate + H+  (cytosol)
   Genes: SL003B_RS00945 or SL003B_RS00940 or (SL003B_RS00930 and SL003B_RS00935) or (SL003B_RS12735 and SL003B_RS19305)

superpathway of cytosolic glycolysis (plants), pyruvate dehydrogenase and TCA cycle
1. 2-Oxoglutarate dehydrogenase complex, EC 1.2.1.M9, 1.2.4.2, 1.8.1.4
   NAD + CoA + 2-Oxoglutarate ⇌ NADH + CO2 + Succinyl-CoA  (cytosol)
   Genes: SL003B_RS21345 or SL003B_RS21335 or SL003B_RS21340

Channel-type facilitator
1. potassium transport out via proton antiport, EC 2.A.37.-.-
   H+ [extracellular space] + K+ [cytosol] ⇌ H+ [cytosol] + K+ [extracellular space]
   Genes: (SL003B_RS00500 and SL003B_RS08165) or SL003B_RS11635

trehalose biosynthesis I
1. UDPglucose:D-glucose-6-phosphate 1-alpha-D-glucosyltransferase, EC 2.4.1.15
   UDP-glucose + D-glucose-6-phosphate ⇌ UDP + Trehalose 6-phosphate  (cytosol)
   Genes: SL003B_RS03840

Nucleotide Metabolism
1. adenylate kinase (Inorganic triphosphate)
   AMP + Triphosphate ⇌ ADP + PPi  (cytosol)
   Genes: SL003B_RS08905

superpathway of histidine, purine, and pyrimidine biosynthesis
1. (S)-dihydroorotate:quinone oxidoreductase, EC 1.3.3.1, 1.3.5.2
   S-Dihydroorotate + Ubiquinone-8 → Orotate + Ubiquinol-8  (cytosol)
   Genes: SL003B_RS16465

Transport, Outer Membrane Porin
1. Potassium uptake, EC 1.A.1.-.-
   K+ [extracellular space] ⇌ K+ [cytosol]
   Genes: SL003B_RS04850

pentose phosphate pathway (oxidative branch) I
1. D-glucose-6-phosphate:NADP+ 1-oxidoreductase, EC 1.1.1.363, 1.1.1.49
   NADP + D-glucose-6-phosphate ⇌ NADPH + H+ + 6-phospho-D-glucono-1-5-lactone  (cytosol)
   Genes: SL003B_RS07370

Fatty acid activation
1. fatty-acid--CoA ligase (octadecenoate)
   ATP + CoA + octadecenoate → PPi + AMP + Octadecenoyl-CoA  (cytosol)
   Genes: SL003B_RS15520 and SL003B_RS12700 and SL003B_RS05455 and SL003B_RS04220 and SL003B_RS14460 and SL003B_RS19230 and SL003B_RS15865 and SL003B_RS02725 and SL003B_RS07380 and SL003B_RS17910

Lipid A-core biosynthesis (E. coli K-12)
1. heptosyltransferase I (LPS core synthesis), EC 2.4.-.-
   3 H+ + kdo2-lipid a + ADP-L-glycero-D-manno-heptose → ADP + heptosyl-kdo2-lipidA  (cytosol)
2. heptosyltransferase II (LPS core synthesis), EC 2.-.-.-
   ADP-L-glycero-D-manno-heptose + heptosyl-kdo2-lipidA → ADP + heptosyl-heptosyl-kdo2-lipidA  (cytosol)

Fatty acid synthesis
1. b-ketoacyl synthetase (n-C18:1)
   15 NADPH + Acetyl-CoA + 22 H+ + 8 Malonyl-CoA → 7 H2O + 15 NADP + 9 CoA + 8 CO2 + octadecenoate  (cytosol)

L-lysine biosynthesis I
1. L-Aspartate-4-semialdehyde hydro-lyase (adding pyruvate and cyclizing), EC 4.2.1.52
   Pyruvate + L-Aspartate4-semialdehyde → 2 H2O + H+ + Dihydrodipicolinate  (cytosol)

Toluene degradation
1. 4-Hydroxybenzaldehyde:NADP+ oxidoreductase, EC 1.2.1.7
   H2O + NADP + p-Hydroxybenzaldehyde → NADPH + 2 H+ + 4-Hydroxybenzoate  (cytosol)

Threonine and Lysine Metabolism
1. diaminopimelate dehydrogenase
   NADPH + NH3 + 2 H+ + tetrahydrodipicolinate → NADP + meso-2,6-Diaminopimelate  (cytosol)

Teichoic acid biosynthesis
1. trans-hexaprenyltranstransferase, EC 2.5.1.-, 2.5.1.30
   Isopentenyldiphosphate + all-trans-Hexaprenyl diphosphate → PPi + H+ + all-trans-Heptaprenyl diphosphate  (cytosol)